A KEGG organism pathway
Organism: Lacticaseibacillus paracasei subsp. paracasei 8700:2 (Prokaryotes > Bacteria > Bacilli > Lacticaseibacillus)
Derived from the reference map by orthology, which does not show that the pathway is active here.

[Reaction sequence 1 (genes listed for only part of it)]
(1) Malonyl-[acyl-carrier protein] => Malonyl-[acp] methyl ester. Reaction R09543. No gene is listed for this step.
(2) Malonyl-[acp] methyl ester => 3-Ketoglutaryl-[acp] methyl ester. Malonyl-[acp] methyl ester + Malonyl-[acyl-carrier protein] <=> 3-Ketoglutaryl-[acp] methyl ester + CO2 + Acyl-carrier protein (R10115, EC 2.3.1.179). Catalysed by 3-oxoacyl-[acyl-carrier-protein] synthase II: LBPG_02034.
(3) 3-Ketoglutaryl-[acp] methyl ester => 3-Hydroxyglutaryl-[acp] methyl ester. 3-Ketoglutaryl-[acp] methyl ester + NADPH + H+ <=> 3-Hydroxyglutaryl-[acp] methyl ester + NADP+ (R10116, EC 1.1.1.100). Catalysed by 3-oxoacyl-[acyl-carrier protein] reductase: LBPG_00089, LBPG_01981, LBPG_02035.
(4) 3-Hydroxyglutaryl-[acp] methyl ester => Enoylglutaryl-[acp] methyl ester. 3-Hydroxyglutaryl-[acp] methyl ester <=> Enoylglutaryl-[acp] methyl ester + H2O (R10117, EC 4.2.1.59). Catalysed by 3-hydroxyacyl-[acyl-carrier-protein] dehydratase: LBPG_02032, LBPG_02041.
(5) Enoylglutaryl-[acp] methyl ester => Glutaryl-[acp] methyl ester. Reaction R10118. No gene is listed for this step.
(6) Glutaryl-[acp] methyl ester => 3-Ketopimeloyl-[acp] methyl ester. Glutaryl-[acp] methyl ester + Malonyl-[acyl-carrier protein] <=> 3-Ketopimeloyl-[acp] methyl ester + CO2 + Acyl-carrier protein (R10119, EC 2.3.1.179). Catalysed by 3-oxoacyl-[acyl-carrier-protein] synthase II: LBPG_02034.
(7) 3-Ketopimeloyl-[acp] methyl ester => 3-Hydroxypimeloyl-[acp] methyl ester. 3-Ketopimeloyl-[acp] methyl ester + NADPH + H+ <=> 3-Hydroxypimeloyl-[acp] methyl ester + NADP+ (R10120, EC 1.1.1.100). Catalysed by 3-oxoacyl-[acyl-carrier protein] reductase: LBPG_00089, LBPG_01981, LBPG_02035.
(8) 3-Hydroxypimeloyl-[acp] methyl ester => Enoylpimeloyl-[acp] methyl ester. 3-Hydroxypimeloyl-[acp] methyl ester <=> Enoylpimeloyl-[acp] methyl ester + H2O (R10121, EC 4.2.1.59). Catalysed by 3-hydroxyacyl-[acyl-carrier-protein] dehydratase: LBPG_02032, LBPG_02041.
(9) Enoylpimeloyl-[acp] methyl ester => Pimeloyl-[acyl-carrier protein] methyl ester. Reaction R10122. No gene is listed for this step.
(10) Pimeloyl-[acyl-carrier protein] methyl ester => Pimeloyl-[acyl-carrier protein]. Reaction R09725. No gene is listed for this step.

[Further reactions]
  Biotin => Biotinyl-5'-AMP. ATP + Biotin <=> Diphosphate + Biotinyl-5'-AMP (R01074, EC 6.3.4.15). Catalysed by BirA family transcriptional regulator, biotin operon repressor / biotin---[acetyl-CoA-carboxylase] ligase: LBPG_02876.
  Biotinyl-5'-AMP => Holo-[carboxylase]. Biotinyl-5'-AMP + Apo-[carboxylase] <=> AMP + Holo-[carboxylase] (R05145, EC 6.3.4.15). Catalysed by BirA family transcriptional regulator, biotin operon repressor / biotin---[acetyl-CoA-carboxylase] ligase: LBPG_02876.

Name of this pathway: Biotin metabolism - Lacticaseibacillus paracasei subsp. paracasei 8700:2
KEGG pathway lpi00780
Class: Metabolism > Metabolism of cofactors and vitamins
